Amino acids and related molecules in Tannerella forsythia 92A2
Subsystem of EMBL GEMs Tannerella forsythia 92A2, a genome-scale metabolic model of Tannerella forsythia 92A2. It holds 3 reactions and 2 genes.
The model file names no subsystems; reactions are grouped by the subsystem or pathway that their identifiers have in BiGG, VMH, KEGG or MetaCyc, so a group may be only a fragment of its pathway.

- H2O + 4-Imidazolone-5-propanoate -> N-Formimidoyl-L-glutamate in the cytosol. Imidazolonepropionase (EC 3.5.2, 3.5.2.7), encoded by hutI.
- Reduced thioredoxin + L methionine R oxide -> H2O + L-Methionine + Oxidized thioredoxin in the cytosol. L methionine R oxide reductase  trdrd, encoded by WP_014224238.1.
- Hydrogen peroxide + L-Methionine -> H2O + L methionine R oxide in the cytosol. L methionine R oxide  H2O2, encoded by WP_014224238.1.